One subsystem of GCA_900537995.1 (dienerlab/2026_strain_course), a genome-scale metabolic model of an organism or community that the file does not name: 7 reactions and 3 genes.

- H+ + 2 Pyruvate -> CO2 + ALCTT in the cytosol. pyruvate:pyruvate acetaldehydetransferase (decarboxylating) (EC 2.2.1.6), encoded by LR027880_1_2871 or LR027880_1_781 or LR027880_1_918.
- ALCTT + TPP <-> Pyruvate + 2-Hydroxyethyl-ThPP in the cytosol. 2-Acetolactate pyruvate-lyase (carboxylating) (EC 2.2.1.6), encoded by LR027880_1_2871 or LR027880_1_781 or LR027880_1_918.
- H+ + Pyruvate + TPP -> CO2 + 2-Hydroxyethyl-ThPP in the cytosol. pyruvate:thiamin diphosphate acetaldehydetransferase (decarboxylating) (EC 2.2.1.6), encoded by LR027880_1_2871 or LR027880_1_781 or LR027880_1_918.
- 2-Hydroxyethyl-ThPP + 2-Oxobutyrate <-> TPP + 2-Aceto-2-hydroxybutanoate in the cytosol. (S)-2-Aceto-2-hydroxybutanoate pyruvate-lyase (carboxylating) (EC 2.2.1.6), encoded by LR027880_1_2871 or LR027880_1_781 or LR027880_1_918.
- TPP + (2S)-2-hydroxy-2-methyl-3-oxobutanoate <-> Pyruvate + 2-Hydroxyethyl-ThPP in the cytosol. (S)-2-Acetolactate pyruvate-lyase (carboxylating) (EC 2.2.1.6), encoded by LR027880_1_2871 or LR027880_1_781 or LR027880_1_918.
- H+ + Pyruvate + 2-Oxobutyrate -> CO2 + 2-Aceto-2-hydroxybutanoate in the cytosol. pyruvate:2-oxobutanoate acetaldehydetransferase (decarboxylating) (EC 2.2.1.6), encoded by LR027880_1_2871 or LR027880_1_781 or LR027880_1_918.
- H+ + 2 Pyruvate -> CO2 + (2S)-2-hydroxy-2-methyl-3-oxobutanoate in the cytosol. pyruvate:pyruvate acetaldehydetransferase (decarboxylating) (EC 2.2.1.6), encoded by LR027880_1_2871 or LR027880_1_781 or LR027880_1_918.

Subsystem: pyruvate fermentation to (S)-acetoin